One subsystem of AGORA2 Enterococcus faecalis UAA702, a genome-scale metabolic model of Enterococcus faecalis UAA702, version 2.01: 9 reactions and 10 genes.

1. tRNA uracil 4-sulfurtransferase
   Adenylyl-[ThiS protein] + S-sulfanylcysteine-[IscS protein] + NADPH <=> AMP + HS-[IscS protein] + NADP+ + Thiocarboxy-[ThiS protein]  (cytosol)
   Genes: 1158640.3.2577_15.peg

2. thiazole phosphate synthesis
   ATP + L-cysteine + 1-deoxy-D-xylulose 5-phosphate + L-tyrosine => 4-Hydroxy-benzyl alcohol + 4-Methyl-5-(2-phosphoethyl)-thiazole + L-alanine + AMP + CO2 + H2O + H+ + Diphosphate  (cytosol)
   Genes: unknown gene and (UK1_RS15450 or UK1_RS14070) and unknown genes

3. thiamine-phosphate diphosphorylase, EC 2.5.1.3
   2-Methyl-4-amino-5-hydroxymethylpyrimidine diphosphate + 4-Methyl-5-(2-phosphoethyl)-thiazole + H+ => Diphosphate + Thiamin monophosphate  (cytosol)
   Genes: UK1_RS16405

4. Thiamine-phosphate diphosphorylase
   2-Methyl-4-amino-5-hydroxymethylpyrimidine diphosphate + 4-Methyl-5-[2-(phosphonooxy)ethyl]-1,3-thiazole-2-carboxylate + 2 H+ <=> CO2 + Diphosphate + Thiamin monophosphate  (cytosol)
   Genes: 1158640.3.2477_5.peg

5. Thiamin Pyrophosphokinase (Ec 2.7.6.2)
   ATP + Thiamin => AMP + H+ + Thiamine diphosphate  (cytosol)
   Genes: UK1_RS17940

6. thiaminase, EC 3.5.99.2
   H2O + Thiamin => 4-Amino-5-hydroxymethyl-2-methylpyrimidine + 4-Methyl-5-(2-hydroxyethyl)-thiazole + H+  (cytosol)
   Genes: UK1_RS16360

7. hydroxymethylpyrimidine kinase (ATP), EC 2.7.1.49
   4-Amino-5-hydroxymethyl-2-methylpyrimidine + ATP => 4-Amino-2-methyl-5-phosphomethylpyrimidine + ADP + H+  (cytosol)
   Genes: UK1_RS16400

8. phosphomethylpyrimidine kinase, EC 2.7.4.7
   4-Amino-2-methyl-5-phosphomethylpyrimidine + ATP => 2-Methyl-4-amino-5-hydroxymethylpyrimidine diphosphate + ADP  (cytosol)
   Genes: 1158640.3.2476_18.peg

9. hydroxyethylthiazole kinase, EC 2.7.1.50
   4-Methyl-5-(2-hydroxyethyl)-thiazole + ATP => 4-Methyl-5-(2-phosphoethyl)-thiazole + ADP + H+  (cytosol)
   Genes: UK1_RS16410

Genes: UK1_RS16410, UK1_RS16400, 1158640.3.2476_18.peg, 1158640.3.2577_15.peg, UK1_RS15450, UK1_RS14070, UK1_RS17940, UK1_RS16360, UK1_RS16405, 1158640.3.2477_5.peg

Subsystem: Thiamine metabolism